Folate Metabolism in an organism or community that the file does not name
Subsystem of lane821s003036_shovill (franciscozorrilla/soil_auxo), a genome-scale metabolic model of an organism or community that the file does not name. It holds 4 reactions and 5 genes.
The model file names no subsystems; reactions are grouped by the subsystem or pathway that their identifiers have in BiGG, VMH, KEGG or MetaCyc, so a group may be only a fragment of its pathway.

- 5-Formyltetrahydrofolate + ATP -> ADP + 5,10-Methenyltetrahydrofolate + Phosphate in the cytosol. 5 formethyltetrahydrofolate cyclo ligase (EC 6.3.3.2), encoded by contig00004_570.
- ATP + Formate + 5,6,7,8-Tetrahydrofolate -> 10-Formyltetrahydrofolate + ADP + Phosphate in the cytosol. Formate-tetrahydrofolate ligase (EC 6.3.4.3), encoded by contig00002_252.
- Glycolaldehyde + H2O + Nicotinamide adenine dinucleotide -> Glycolate + 2 H+ + Nicotinamide adenine dinucleotide - reduced in the cytosol. Glycolaldehyde dehydrogenase (EC 1.2.1.21), encoded by contig00001_119.
- Glycine + Nicotinamide adenine dinucleotide + 5,6,7,8-Tetrahydrofolate -> CO2 + 5,10-Methylenetetrahydrofolate + Nicotinamide adenine dinucleotide - reduced + Ammonium in the cytosol. Glycine Cleavage System (EC 1.4.4.2, 1.8.1.4, 2.1.2.10), encoded by contig00002_771 or contig00005_186.

Genes: contig00004_570, contig00002_252, contig00001_119, contig00002_771, contig00005_186